manualGapfilling (sysbiolux/ISB705MetabolicNetworkModeling): Limonene and pinene degradation
Organism: Arabidopsis thaliana
11 reactions and 86 genes.

- H2O_c + NAD+ + Perillyl aldehyde -> H+_c + NADH + Perillic acid in the unknownCompartment3. aldehyde dehydrogenase, mitochondrial (ALDH3), encoded by ALDH2B7 [AT1G23800] or ALDH7B4 [AT1G54100] or ALDH2B4 [AT3G48000] or ALDH3I1 [AT4G34240]. GENE_LIST: AT1G23800 AT1G54100 AT3G48000 AT4G34240
Gene Name:
Enzyme Name: aldehyde dehydrogenase, mitochondrial (ALDH3)
EC: 1.2.1.3
- H+_c + Oxygen_c + alpha-Pinene -> H2O_c + Pinocarveol in the unknownCompartment3. cytochrome P450, putative, encoded by CYP78A8 [AT1G01190] or CYP86A4 [AT1G01600] or CYP77B1 [AT1G11600] or CYP71A18 [AT1G11610] or CYP71B28 [AT1G13090] or CYP71B29 [AT1G13100] or CYP78A5 [AT1G13710] or CYP71A12 [AT2G30750] or CYP71A13 [AT2G30770] or LYC [AT3G10230] or CYP90D1 [AT3G13730] or CYP71B16 [AT3G26150] or CYP71B17 [AT3G26160] or CYP71B19 [AT3G26170] or CYP71B21 [AT3G26190] or CYP71B22 [AT3G26200] or CYP71B23 [AT3G26210] or CYP71B3 [AT3G26220] or CYP71B24 [AT3G26230] or CYP71B25 [AT3G26270] or CYP71B4 [AT3G26280] or CYP71B26 [AT3G26290] or CYP71B34 [AT3G26300] or CYP71B35 [AT3G26310] or CYP71B36 [AT3G26320] or PAD3 [AT3G26830] or BR6OX2 [AT3G30180] or CYP71B38 [AT3G44250] or BT2 [AT3G48360] or CYP76G1 [AT3G52970] or CYP71B5 [AT3G53280] or CYP71B30P [AT3G53290] or CYP71B31 [AT3G53300] or CYP94D2 [AT3G56630] or DES-1-LIKE [AT4G04930] or CYP71A19 [AT4G13290] or CYP71A20 [AT4G13310] or CYP705A2 [AT4G15350] or CYP705A3 [AT4G15360] or CYP82C4 [AT4G31940] or FAH1 [AT4G36220] or ROT3 [AT4G36380] or CYP81H1 [AT4G37310] or CYP81D5 [AT4G37320] or CYP81D4 [AT4G37330] or CYP81D3 [AT4G37340] or CYP81D2 [AT4G37360] or CYP81D8 [AT4G37370] or CYP81F3 [AT4G37400] or CYP81F4 [AT4G37410] or CYP91A2 [AT4G37430] or CYP84A4 [AT5G04330] or CYP77A9 [AT5G04630] or CYP77A4 [AT5G04660] or CPD [AT5G05690] or CYP78A7 [AT5G09970] or CYP86B1 [AT5G23190] or CYP71A15 [AT5G24950] or CYP71A14 [AT5G24960] or CYP71B11 [AT5G25120] or CYP71B12 [AT5G25130] or CYP71B13 [AT5G25140] or CYP71B14 [AT5G25180] or CYP81D1 [AT5G36220] or BR6OX1 [AT5G38970] or CYP71A16 [AT5G42590] or CYP96A4 [AT5G52320] or LUT2 [AT5G57030] or CYP81F2 [AT5G57220] or CYP71B10 [AT5G57260] or CYP86A1 [AT5G58860]. GENE_LIST: AT1G01190 AT1G01600 AT1G11600 AT1G11610 AT1G13090 AT1G13100 AT1G13710 AT2G30750 AT2G30770 AT3G10230 AT3G13730 AT3G26150 AT3G26160 AT3G26170 AT3G26190 AT3G26200 AT3G26210 AT3G26220 AT3G26230 AT3G26270 AT3G26280 AT3G26290 AT3G26300 AT3G26310 AT3G26320 AT3G26830 AT3G30180 AT3G44250 AT3G48360 AT3G52970 AT3G53280 AT3G53290 AT3G53300 AT3G56630 AT4G04930 AT4G13290 AT4G13310 AT4G15350 AT4G15360 AT4G31940 AT4G36220 AT4G36380 AT4G37310 AT4G37320 AT4G37330 AT4G37340 AT4G37360 AT4G37370 AT4G37400 AT4G37410 AT4G37430 AT5G04330 AT5G04630 AT5G04660 AT5G05690 AT5G09970 AT5G23190 AT5G24950 AT5G24960
- H2O_c + cis-2-Methyl-5-isopropylhexa-2,5-dienoyl-CoA -> 3-Hydroxy-2,6-dimethyl-5-methylene-heptanoyl-CoA in the unknownCompartment3. enoyl-CoA hydratase/isomerase family protein, encoded by MFP2 [AT3G06860] or ECHIA [AT4G16210] or AT4G16800 or AIM1 [AT4G29010]. GENE_LIST: AT3G06860 AT4G16210 AT4G16800 AT4G29010
Gene Name:
Enzyme Name: enoyl-CoA hydratase/isomerase family protein
EC: 4.2.1.17
- 3-Hydroxy-2,6-dimethyl-5-methylene-heptanoyl-CoA + NAD+ -> 2,6-Dimethyl-5-methylene-3-oxo-heptanoyl-CoA + H+_c + NADH in the unknownCompartment3. ketose-bisphosphate aldolase class-II family protein, encoded by AT1G18270 or AT3G03330 or IBR1 [AT4G05530]. GENE_LIST: AT1G18270 AT3G03330 AT4G05530
Gene Name:
Enzyme Name: ketose-bisphosphate aldolase class-II family protein
EC: 1.1.-.-
- 2,6-Dimethyl-5-methylene-3-oxo-heptanoyl-CoA + CoA_c -> 3-Isopropylbut-3-enoyl-CoA + Propanoyl-CoA in the unknownCompartment3. branched chain alpha-keto acid dehydrogenase E2 subunit (din3), encoded by CTF7 [AT4G31400]. GENE_LIST: AT4G31400
Gene Name:
Enzyme Name: branched chain alpha-keto acid dehydrogenase E2 subunit (din3)
EC: 2.3.1.-
- 3-Isopropylbut-3-enoyl-CoA + H2O_c -> 3-Isopropylbut-3-enoic acid + CoA_c in the unknownCompartment3. acyl-CoA thioesterase family protein, encoded by FATB [AT1G08510] or FaTA [AT3G25110] or AT4G00520. GENE_LIST: AT1G08510 AT3G25110 AT4G00520
Gene Name:
Enzyme Name: acyl-CoA thioesterase family protein
EC: 3.1.2.-
- H2O_c + trans-2-Methyl-5-isopropylhexa-2,5-dienoyl-CoA -> 3-Hydroxy-2,6-dimethyl-5-methylene-heptanoyl-CoA in the unknownCompartment3. enoyl-CoA hydratase/isomerase family protein, encoded by MFP2 [AT3G06860] or ECHIA [AT4G16210] or AT4G16800 or AIM1 [AT4G29010]. GENE_LIST: AT3G06860 AT4G16210 AT4G16800 AT4G29010
Gene Name:
Enzyme Name: enoyl-CoA hydratase/isomerase family protein
EC: 4.2.1.17
- Pinocarveol -> H+_c + Pinocarvone in the unknownCompartment3. ketose-bisphosphate aldolase class-II family protein, encoded by AT1G18270 or AT3G03330 or IBR1 [AT4G05530]. GENE_LIST: AT1G18270 AT3G03330 AT4G05530
Gene Name:
Enzyme Name: ketose-bisphosphate aldolase class-II family protein
EC: 1.1.-.-
- 2-Hydroxy-4-isopropenylcyclohexane-1-carboxyl-CoA + Acceptor -> 4-Isopropenyl-2-oxy-cyclohexanecarboxyl-CoA + Reduced acceptor in the unknownCompartment3. ketose-bisphosphate aldolase class-II family protein, encoded by AT1G18270 or AT3G03330 or IBR1 [AT4G05530]. GENE_LIST: AT1G18270 AT3G03330 AT4G05530
Gene Name:
Enzyme Name: ketose-bisphosphate aldolase class-II family protein
EC: 1.1.-.-
- Reduced acceptor + alpha-Pinene -> Acceptor + H2O_c + Myrtenol in the unknownCompartment3. cytochrome P450, putative, encoded by CYP78A8 [AT1G01190] or CYP86A4 [AT1G01600] or CYP77B1 [AT1G11600] or CYP71A18 [AT1G11610] or CYP71B28 [AT1G13090] or CYP71B29 [AT1G13100] or CYP78A5 [AT1G13710] or CYP71A12 [AT2G30750] or CYP71A13 [AT2G30770] or LYC [AT3G10230] or CYP90D1 [AT3G13730] or CYP71B16 [AT3G26150] or CYP71B17 [AT3G26160] or CYP71B19 [AT3G26170] or CYP71B21 [AT3G26190] or CYP71B22 [AT3G26200] or CYP71B23 [AT3G26210] or CYP71B3 [AT3G26220] or CYP71B24 [AT3G26230] or CYP71B25 [AT3G26270] or CYP71B4 [AT3G26280] or CYP71B26 [AT3G26290] or CYP71B34 [AT3G26300] or CYP71B35 [AT3G26310] or CYP71B36 [AT3G26320] or PAD3 [AT3G26830] or BR6OX2 [AT3G30180] or CYP71B38 [AT3G44250] or BT2 [AT3G48360] or CYP76G1 [AT3G52970] or CYP71B5 [AT3G53280] or CYP71B30P [AT3G53290] or CYP71B31 [AT3G53300] or CYP94D2 [AT3G56630] or DES-1-LIKE [AT4G04930] or CYP71A19 [AT4G13290] or CYP71A20 [AT4G13310] or CYP705A2 [AT4G15350] or CYP705A3 [AT4G15360] or CYP82C4 [AT4G31940] or FAH1 [AT4G36220] or ROT3 [AT4G36380] or CYP81H1 [AT4G37310] or CYP81D5 [AT4G37320] or CYP81D4 [AT4G37330] or CYP81D3 [AT4G37340] or CYP81D2 [AT4G37360] or CYP81D8 [AT4G37370] or CYP81F3 [AT4G37400] or CYP81F4 [AT4G37410] or CYP91A2 [AT4G37430] or CYP84A4 [AT5G04330] or CYP77A9 [AT5G04630] or CYP77A4 [AT5G04660] or CPD [AT5G05690] or CYP78A7 [AT5G09970] or CYP86B1 [AT5G23190] or CYP71A15 [AT5G24950] or CYP71A14 [AT5G24960] or CYP71B11 [AT5G25120] or CYP71B12 [AT5G25130] or CYP71B13 [AT5G25140] or CYP71B14 [AT5G25180] or CYP81D1 [AT5G36220] or BR6OX1 [AT5G38970] or CYP71A16 [AT5G42590] or CYP96A4 [AT5G52320] or LUT2 [AT5G57030] or CYP81F2 [AT5G57220] or CYP71B10 [AT5G57260] or CYP86A1 [AT5G58860]. GENE_LIST: AT1G01190 AT1G01600 AT1G11600 AT1G11610 AT1G13090 AT1G13100 AT1G13710 AT2G30750 AT2G30770 AT3G10230 AT3G13730 AT3G26150 AT3G26160 AT3G26170 AT3G26190 AT3G26200 AT3G26210 AT3G26220 AT3G26230 AT3G26270 AT3G26280 AT3G26290 AT3G26300 AT3G26310 AT3G26320 AT3G26830 AT3G30180 AT3G44250 AT3G48360 AT3G52970 AT3G53280 AT3G53290 AT3G53300 AT3G56630 AT4G04930 AT4G13290 AT4G13310 AT4G15350 AT4G15360 AT4G31940 AT4G36220 AT4G36380 AT4G37310 AT4G37320 AT4G37330 AT4G37340 AT4G37360 AT4G37370 AT4G37400 AT4G37410 AT4G37430 AT5G04330 AT5G04630 AT5G04660 AT5G05690 AT5G09970 AT5G23190 AT5G24950 AT5G24960
- Acceptor + Myrtenol + Oxygen_c -> 2 H2O_c + Myrtenal + Reduced acceptor in the unknownCompartment3. ketose-bisphosphate aldolase class-II family protein, encoded by AT1G18270 or AT3G03330 or IBR1 [AT4G05530]. GENE_LIST: AT1G18270 AT3G03330 AT4G05530
Gene Name:
Enzyme Name: ketose-bisphosphate aldolase class-II family protein
EC: 1.1.-.-